One subsystem of Results_151006_Anaerobic_0.25_iMM904_NADcorrected_1127_FTHFLm (tlawrence3/Tasmanian-Devil), a genome-scale metabolic model of Saccharomyces cerevisiae S288C: 7 reactions and 11 genes.
The model file names no subsystems; reactions are grouped by the subsystem or pathway that their identifiers have in BiGG, VMH, KEGG or MetaCyc, so a group may be only a fragment of its pathway.

- L_Alanine + Glyoxylate => Glycine + Pyruvate in the cytosol. Alanine glyoxylate aminotransferase  irreversible (EC 2.6.1.44), encoded by AGX1 [YFL030W].
- L_Serine + 5 6 7 8 Tetrahydrofolate <=> Glycine + H2O + 5 10 Methylenetetrahydrofolate in the cytosol. Glycine hydroxymethyltransferase, reversible (EC 2.1.2.1), encoded by SHM2 [YLR058C].
- Glycine + NAD+ + 5 6 7 8 Tetrahydrofolate => CO2 + 5 10 Methylenetetrahydrofolate + Nicotinamide adenine dinucleotide reduced + Ammonium in the mitochondrion. Glycine cleavage system  mitochondrial (EC 1.4.4.2, 1.8.1.4, 2.1.2.10), encoded by GCV1 [YDR019C] and GCV2 [YMR189W] and GCV3 [YAL044C] and LPD1 [YFL018C].
- L Aspartate 4 semialdehyde + H + Nicotinamide adenine dinucleotide reduced => L_Homoserine + NAD+ in the cytosol. Homoserine dehydrogenase  NADH   irreversible (EC 1.1.1.3), encoded by HOM6 [YJR139C].
- 3 Phospho D glycerate + NAD+ => 3_Phosphohydroxypyruvate + H + Nicotinamide adenine dinucleotide reduced in the cytosol. Phosphoglycerate dehydrogenase (EC 1.1.1.95), encoded by SER3 [YER081W] or SER33 [YIL074C].
- 3_Phosphohydroxypyruvate + L_Glutamate => 2_Oxoglutarate + O Phospho L serine in the cytosol. Phosphoserine transaminase (EC 2.6.1.52), encoded by SER1 [YOR184W].
- H2O + O Phospho L serine => Phosphate + L_Serine in the cytosol. Phosphoserine phosphatase (L-serine) (EC 3.1.3.3), encoded by SER2 [YGR208W].

Subsystem: Glycine and Serine Metabolism